One subsystem of AGORA2 Helicobacter pylori Hp A 26, a genome-scale metabolic model of Helicobacter pylori Hp A 26, version 2.01: 8 reactions and 5 genes.
Reactions are grouped by the subsystem they have in other AGORA2 strains.

reaction | equation | compartment | EC | gene rule | PMID
(5-Glutamyl)-peptide:amino-acid 5-glutamyltransferase | L-3-Cyanoalanine + L-glutamate + proton <-> gamma-Glutamyl-beta-cyanoalanine + Water | cytoplasm | 2.3.2.2 | DV71_RS06805 | -
(5-Glutamyl)-peptide:amino-acid 5-glutamyltransferase | L-3-Cyanoalanine + L-glutamate + 2 proton -> gamma-Glutamyl-3-aminopropiononitrile + Carbon dioxide + Water | cytoplasm | 2.3.2.2 | DV71_RS06805 | -
Alanyl Aminopeptidase (Cys-Gly) | L-cysteinylglycine + Water -> L-cysteine + Glycine | cytoplasm | 3.4.11.1, 3.4.11.2, 3.4.11.23, 3.4.13.-, 3.4.13.18 | DV71_RS09925 or DV71_RS05110 | -
Gamma-Glutamylcysteine Synthetase | ATP + L-cysteine + L-glutamate -> ADP + gamma-L-Glutamyl-L-cysteine + proton + hydrogenphosphate | cytoplasm | 6.3.2.2 | - | -
Glutathione Synthetase | ATP + gamma-L-Glutamyl-L-cysteine + Glycine -> ADP + Reduced glutathione + proton + hydrogenphosphate | cytoplasm | 6.3.2.3 | - | -
Glutathione:poly(4-glutamyl-cysteinyl)glycine 4-glutamylcysteinyltransferase | (gamma-Glutamylcysteine)n-glycine + Reduced glutathione <-> [Glu(-Cys)]n+1-Gly + Glycine | cytoplasm | - | WP_001254553.1 | -
Gamma-glutamyltransferase | L-cysteinylglycine + L-glutamate -> Reduced glutathione + Water | cytoplasm | 2.3.2.2 | DV71_RS06805 | -
trypanothione:hydroperoxide oxidoreductase | N1,N8-Bis(glutathionyl)spermidine + Hydroperoxide <-> Water + ROH + Trypanothione disulfide | cytoplasm | - | WP_000412903.1 | -

Subsystem: Glutathione metabolism